1431450.3 (emmamglass/PATHGENN): Porphyrin and chlorophyll metabolism
Organism: Helicobacter pylori PMSS1
13 reactions and 15 genes.
The model file names no subsystems; reactions are grouped by the subsystem or pathway that their identifiers have in BiGG, VMH, KEGG or MetaCyc, so a group may be only a fragment of its pathway.
Identifiers like stq:Spith_1491 are KEGG genes, often of other species, which seem to stand in for this genome's matching genes.

- Mg + Protoporphyrin + H2O + ATP <=> Mg-protoporphyrin IX + ADP + Phosphate + 3 H+ in the cytosol. Magnesium-protoporphyrin IX chelatase (EC 6.6.1.1), encoded by stq:Spith_1491.
- Dimethylbenzimidazole + Nicotinate ribonucleotide <=> Niacin + alpha-Ribazole 5'-phosphate + H+ in the cytosol. CobT (EC 2.4.2.21), encoded by bpsa:BBU_1201.
- Cobalt-precorrin 5B + S-Adenosyl-L-methionine <=> Cobalt-precorrin 6 + S-Adenosyl-homocysteine + H+ in the cytosol. S-Adenosyl-L-Methionine:Cobalt-Precorrin-5B (C1)-Methyltransferase (EC 2.1.1.195), encoded by fpra:CG447_11805 or pth:PTH_0951 or fpa:FPR_29210.
- L-Glutamate1-semialdehyde <=> 5-Aminolevulinate in the cytosol. (S)-4-Amino-5-oxopentanoate 4,5-aminomutase (EC 5.4.3.8), encoded by heb:U063_0646.
- 2 5-Aminolevulinate => 2 H2O + H+ + Porphobilinogen in the cytosol. 5-Aminolevulinate hydro-lyase(adding 5-aminolevulinate and (EC 4.2.1.24), encoded by hpg:HPG27_149.
- 4 Porphobilinogen + H2O => Hydroxymethylbilane + 4 NH3 in the cytosol. (4-[2-carboxyethyl]-3-[carboxymethyl]pyrrol-2-yl)methyltransferase (hydrolysing) (EC 2.5.1.61, 4.3.1.8), encoded by heb:U063_0579.
- Hydroxymethylbilane <=> UroporphyrinogenIII + H2O in the cytosol. Hydroxymethylbilane hydro-lyase(cyclizing) (EC 4.2.1.75), encoded by hpb:HELPY_1199.
- 4 H+ + UroporphyrinogenIII => 4 CO2 + CoproporphyrinogenIII in the cytosol. Uroporphyrinogen Iii Decarboxylase (EC 4.1.1.37), encoded by hca:HPPC18_02910.
- CoproporphyrinogenIII + 2 S-Adenosyl-L-methionine <=> 2 L-Methionine + ProtoporphyrinogenIX + 2 5'-Deoxyadenosine + 2 CO2 in the cytosol. Coproporphyrinogen-Iii:S-Adenosyl-L-Methionine Oxidoreductase(Decarboxylating) (EC 1.3.98.3, 1.3.99.22), encoded by hpj:jhp_0610 or heb:U063_0121.
- Co2+ + Sirohydrochlorin <=> Cobalt-precorrin 2 + 2 H+ in the cytosol. Anaerobic Cobalt Chelatase (EC 4.99.1.3), encoded by kal:KALB_1452.
- Fe2+ + Protoporphyrin <=> Heme + 2 H+ in the cytosol. FCLT (EC 4.99.1.1), encoded by hpg:HPG27_1021.
- O2 + 4 H+ + 4 Fe2+ <=> 4 fe3 + 2 H2O in the cytosol. Ferroxidase, Iron Ii:Oxygen Oxidoreductase (EC 1.16.3.1), encoded by saci:Sinac_7157.
- UroporphyrinogenI + 4 H+ => CoproporphyrinogenI + 4 CO2 in the cytosol. RXN-10642 (EC 4.1.1.37), encoded by hca:HPPC18_02910.

Genes: hpj:jhp_0610, heb:U063_0121, stq:Spith_1491, bpsa:BBU_1201, fpra:CG447_11805, pth:PTH_0951, fpa:FPR_29210, heb:U063_0579, hpg:HPG27_149, heb:U063_0646, kal:KALB_1452, hpg:HPG27_1021, saci:Sinac_7157, hpb:HELPY_1199, hca:HPPC18_02910